Nucleotide salvage pathway in an organism or community that the file does not name
Subsystem of iWV1213 (ModelSEED/ModelSEEDDatabase), a genome-scale metabolic model of an organism or community that the file does not name. It holds 57 reactions and 30 genes.

1. r619, EC 2.4.2.1
   phosphate + deoxyinosine <-> hypoxanthine + 2-deoxyribose 1-phosphate  (cytoplasm)
   Genes: MC105288

2. r620, EC 2.4.2.1
   phosphate + deoxyadenosine <-> adenine + 2-deoxyribose 1-phosphate  (cytoplasm)
   Genes: MC105288

3. r618, EC 2.4.2.7
   5-phospho-alpha-D-ribose 1-diphosphate + adenine -> AMP + diphosphate  (cytoplasm)
   Genes: MC48200

4. r623, EC 2.4.2.1
   D-ribose 1-phosphate + adenine <-> phosphate + adenosine  (cytoplasm)
   Genes: MC105288

5. r626, EC 2.7.1.20
   ATP + adenosine -> ADP + AMP  (cytoplasm)
   Genes: MC156970

6. r621, EC 2.4.2.1
   phosphate + deoxyguanosine <-> guanine + 2-deoxyribose 1-phosphate  (cytoplasm)
   Genes: MC105288

7. r625, EC 2.4.2.1
   phosphate + guanosine <-> D-ribose 1-phosphate + guanine  (cytoplasm)
   Genes: MC105288

8. r650, EC 2.4.2.8
   5-phospho-alpha-D-ribose 1-diphosphate + guanine -> diphosphate + GMP  (cytoplasm)
   Genes: MC154899

9. r658, EC 3.1.3.5
   GMP -> phosphate + guanosine  (cytoplasm)
   Genes: MC114642 or MC127721

10. r622, EC 2.4.2.1
   D-ribose 1-phosphate + hypoxanthine <-> phosphate + inosine  (cytoplasm)
   Genes: MC105288

11. r624, EC 2.4.2.1
   D-ribose 1-phosphate + xanthine <-> phosphate + xanthosine  (cytoplasm)
   Genes: MC105288

12. r649, EC 2.4.2.8
   5-phospho-alpha-D-ribose 1-diphosphate + hypoxanthine -> diphosphate + IMP  (cytoplasm)
   Genes: MC110093

13. r659, EC 3.1.3.5
   IMP -> phosphate + inosine  (cytoplasm)
   Genes: MC114642 or MC127721

14. r627, EC 2.7.4.3
   ATP + AMP <-> 2 ADP  (cytoplasm)
   Genes: MC156752 or MC154583

15. r628, EC 2.7.4.3
   ATP + AMP <-> 2 ADP  (mitochondrion)
   Genes: MC185659 or MC110388

16. r632, EC 2.7.4.6
   ATP + dGDP <-> ADP + dGTP  (mitochondrion)
   Genes: MC147857

17. r634, EC 2.7.4.6
   ATP + dUDP <-> ADP + dUTP  (mitochondrion)
   Genes: MC147857

18. r638, EC 2.7.4.6
   ATP + dTDP <-> ADP + dTTP  (mitochondrion)
   Genes: MC147857

19. r641, EC 2.7.4.6
   ATP + UDP <-> ADP + UTP  (cytoplasm)
   Genes: MC135927 or MC156087 or MC17522 or MC156883 or MC18067

20. r642, EC 2.7.4.6
   ATP + UDP <-> ADP + UTP  (mitochondrion)
   Genes: MC147857

21. r645, EC 2.7.4.6
   ATP + GDP <-> ADP + GTP  (cytoplasm)
   Genes: MC135927 or MC156087 or MC17522 or MC156883 or MC18067

22. r646, EC 2.7.4.6
   GDP + ATP <-> GTP + ADP  (mitochondrion)
   Genes: MC147857

23. r647, EC 2.7.4.6
   ATP + IDP <-> ADP + ITP  (cytoplasm)
   Genes: MC135927 or MC156087 or MC17522 or MC156883 or MC18067

24. r648, EC 2.7.4.6
   ATP + IDP <-> ADP + ITP  (mitochondrion)
   Genes: MC147857

25. r651, EC 3.1.3.5
   dUMP -> phosphate + deoxyuridine  (cytoplasm)
   Genes: MC114642 or MC127721

26. r652, EC 3.1.3.5
   dTMP -> phosphate + thymidine  (cytoplasm)
   Genes: MC114642 or MC127721

27. r653, EC 3.1.3.5
   dAMP -> phosphate + deoxyadenosine  (cytoplasm)
   Genes: MC114642 or MC127721

28. r654, EC 3.1.3.5
   dGMP -> phosphate + deoxyguanosine  (cytoplasm)
   Genes: MC114642 or MC127721

29. r655, EC 3.1.3.5
   dCMP -> phosphate + deoxycytidine  (cytoplasm)
   Genes: MC114642 or MC127721

30. r656, EC 3.1.3.5
   CMP -> phosphate + cytidine  (cytoplasm)
   Genes: MC114642 or MC127721

31. r657, EC 3.1.3.5
   AMP -> phosphate + adenosine  (cytoplasm)
   Genes: MC114642 or MC127721

32. r660, EC 3.1.3.5
   xanthosine 5'-phosphate -> phosphate + xanthosine  (cytoplasm)
   Genes: MC114642 or MC127721

33. r661, EC 3.1.3.5
   UMP -> phosphate + uridine  (cytoplasm)
   Genes: MC114642 or MC127721

34. r662, EC 1.17.4.1
   ADP + thioredoxin dithiol -> thioredoxin disulfide + dADP  (cytoplasm)
   Genes: MC108492 or MC180235 or MC157278 or MC72084 or MC161483 or MC159552 or MC146221

35. r629, EC 2.7.4.3
   dATP + dAMP <-> 2 dADP  (cytoplasm)
   Genes: MC156752 or MC154583

36. r639, EC 2.7.4.6
   ATP + dADP <-> ADP + dATP  (cytoplasm)
   Genes: MC135927 or MC156087 or MC17522 or MC156883 or MC18067

37. r663, EC 1.17.4.1
   GDP + thioredoxin dithiol -> thioredoxin disulfide + dGDP  (cytoplasm)
   Genes: MC108492 or MC180235 or MC157278 or MC72084 or MC161483 or MC159552 or MC146221

38. r631, EC 2.7.4.6
   ATP + dGDP <-> ADP + dGTP  (cytoplasm)
   Genes: MC135927 or MC156087 or MC17522 or MC156883 or MC18067

39. r665, EC 1.17.4.1
   UDP + thioredoxin dithiol -> thioredoxin disulfide + dUDP  (cytoplasm)
   Genes: MC108492 or MC180235 or MC157278 or MC72084 or MC161483 or MC159552 or MC146221

40. r633, EC 2.7.4.6
   ATP + dUDP <-> ADP + dUTP  (cytoplasm)
   Genes: MC135927 or MC156087 or MC17522 or MC156883 or MC18067

41. r666, EC 2.7.4.9
   ATP + dTMP <-> ADP + dTDP  (cytoplasm)
   Genes: MC77465

42. r637, EC 2.7.4.6
   ATP + dTDP <-> ADP + dTTP  (cytoplasm)
   Genes: MC135927 or MC156087 or MC17522 or MC156883 or MC18067

43. r667, EC 2.7.4.14
   ATP + dCMP <-> ADP + dCDP  (cytoplasm)
   Genes: MC153210 or MC182783

44. r635, EC 2.7.4.6
   ATP + dCDP <-> ADP + dCTP  (cytoplasm)
   Genes: MC135927 or MC156087 or MC17522 or MC156883 or MC18067

45. r668, EC 2.7.4.14
   ATP + dCMP <-> ADP + dCDP  (mitochondrion)
   Genes: MC160137

46. r636, EC 2.7.4.6
   ATP + dCDP <-> ADP + dCTP  (mitochondrion)
   Genes: MC147857

47. r669, EC 2.7.4.14
   ATP + CMP <-> ADP + CDP  (cytoplasm)
   Genes: MC153210 or MC182783

48. r643, EC 2.7.4.6
   ATP + CDP <-> ADP + CTP  (cytoplasm)
   Genes: MC135927 or MC156087 or MC17522 or MC156883 or MC18067

49. r664, EC 1.17.4.1
   thioredoxin dithiol + CDP -> thioredoxin disulfide + dCDP  (cytoplasm)
   Genes: MC108492 or MC180235 or MC157278 or MC72084 or MC161483 or MC159552 or MC146221

50. r670, EC 2.7.4.14
   ATP + CMP <-> ADP + CDP  (mitochondrion)
   Genes: MC160137

51. r644, EC 2.7.4.6
   ATP + CDP <-> ADP + CTP  (mitochondrion)
   Genes: MC147857

52. r671, EC 2.7.4.14
   ATP + UMP <-> ADP + UDP  (cytoplasm)
   Genes: MC153210 or MC182783

53. r672, EC 2.7.4.14
   ATP + UMP <-> ADP + UDP  (mitochondrion)
   Genes: MC160137

54. r673, EC 3.6.1.42
   H2O + GDP -> phosphate + GMP  (cytoplasm)
   Genes: MC42393 or MC147463

55. r674, EC 3.6.1.5
   ATP + 2 H2O -> 2 phosphate + AMP  (cytoplasm)
   Genes: MC127721

56. r630, EC 2.7.4.3
   dATP + dAMP <-> 2 dADP  (mitochondrion)
   Genes: MC185659 or MC110388

57. r640, EC 2.7.4.6
   ATP + dADP <-> ADP + dATP  (mitochondrion)
   Genes: MC147857

Genes: MC48200, MC105288, MC156970, MC156752, MC154583, MC185659, MC110388, MC135927, MC156087, MC17522, MC156883, MC18067, MC147857, MC110093, MC154899, MC114642, MC127721, MC108492, MC180235, MC157278, MC72084, MC161483, MC159552, MC146221, MC77465, MC153210, MC182783, MC160137, MC42393, MC147463